Pathway: Sulfur relay system - Leclercia sp. LSNIH3
KEGG pathway leh04122
Organism: Leclercia sp. LSNIH3 (Prokaryotes > Bacteria > Enterobacteria > Leclercia)
Genes are placed on KEGG's reference pathway by orthology. The organism may not use every step.
Class: Genetic Information Processing > Folding, sorting and degradation

Ubiquitin and ubiquitin-like proteins (Ubls) are signalling messengers that control many cellular functions, such as cell proliferation, apoptosis, and DNA repair. It is suggested that Ub-protein modification evolved from prokaryotic sulfurtransfer systems. Molybdenum cofactor (Moco) and thiamin are sulfur-containing cofactors whose biosynthesis includes a key sulfur transfer step that uses unique sulfur carrier proteins, MoaD and ThiS. Ubiquitin, MoaD, and ThiS are all structurally related proteins whose C-termini are activated through adenylation by homologous E1-like enzymes. s2T biosynthesis may share similar chemistry with Moco and thiamin synthesis. In Saccharomyces cerevisiae, Urm1 and Uba4 function as part of a ubl protein conjugation system, though they have sequence homology to bacterial sulfur-transfer enzymes and the ability to function in sulfur transfer.

[Interactions and regulation (reference wiring, genes placed by orthology)]
C3F35_17795 [iscS] activates C3F35_17850 [TST].
C3F35_17795 [iscS] activates C3F35_13230 [tusA].
C3F35_13230 [tusA] activates C3F35_13835 [tusD].
C3F35_13835 [tusD] activates C3F35_13840 [tusC] and C3F35_03650 [tusE].
C3F35_03650 [tusE] activates mnmA by binding.
moaD binds moeB.
moaD activates C3F35_04785 [MOCS2B].
C3F35_02240 [ynjE] is linked to C3F35_17795 [iscS] (relation type not given).
C3F35_17795 [iscS] activates moeB.
C3F35_13845 [tusB] activates C3F35_13840 [tusC].
C3F35_17795 [iscS] activates C3F35_06640 [thiI].
C3F35_06640 [thiI] binds C3F35_10615 [thiF].
C3F35_10620 [thiS] activates C3F35_10615 [thiF].

[Genes]
C3F35_17795: IscS subfamily cysteine desulfurase [K04487; EC 2.8.1.7]
C3F35_17850: 3-mercaptopyruvate sulfurtransferase [K01011; EC 2.8.1.1, 2.8.1.2]
C3F35_13230: sulfurtransferase TusA [K04085; EC 2.8.1.-]
C3F35_13845: sulfurtransferase complex subunit TusB [K07237]
C3F35_13840: sulfurtransferase complex subunit TusC [K07236]
C3F35_13835: sulfurtransferase complex subunit TusD [K07235; EC 2.8.1.-]
C3F35_03650: sulfurtransferase TusE [K11179; EC 2.8.1.-]
mnmA (C3F35_02545): tRNA 2-thiouridine(34) synthase MnmA [K00566; EC 2.8.1.13]
C3F35_04785: molybdopterin synthase catalytic subunit MoaE [K03635; EC 2.8.1.12]
C3F35_04805: GTP 3',8-cyclase MoaA [K03639; EC 4.1.99.22]
moaD (C3F35_04790): molybdopterin synthase sulfur carrier subunit [K03636]
C3F35_02240: sulfurtransferase [K21028; EC 2.8.1.11]
moeB (C3F35_04540): molybdopterin-synthase adenylyltransferase MoeB [K21029; EC 2.7.7.80]
moaC (C3F35_04795): cyclic pyranopterin monophosphate synthase MoaC [K03637; EC 4.6.1.17]
C3F35_08380: molybdopterin adenylyltransferase [K03831; EC 2.7.7.75]
moaB (C3F35_04800): molybdenum cofactor biosynthesis protein B [K03638; EC 2.7.7.75]
C3F35_06640: tRNA 4-thiouridine(8) synthase ThiI [K03151; EC 2.8.1.4]
C3F35_10620: sulfur carrier protein ThiS [K03154]
C3F35_10615: molybdopterin biosynthesis protein MoeB [K03148; EC 2.7.7.73]
